One subsystem of bin.1.orig (franciscozorrilla/metaGEM), a genome-scale metabolic model of an organism or community that the file does not name: 3 reactions and 1 gene.
The model file names no subsystems; reactions are grouped by the subsystem or pathway that their identifiers have in BiGG, VMH, KEGG or MetaCyc, so a group may be only a fragment of its pathway.

1. Methylglyoxal synthase, EC 4.2.3.3
   Dihydroxyacetone phosphate => Methylglyoxal + Phosphate  (cytosol)
   Genes: none (spontaneous)

2. D-Lactaldehyde:NAD+ 1-oxidoreductase, EC 1.1.1.79
   H+ + Methylglyoxal + NADH => D-Lactaldehyde + NAD+  (cytosol)

3. Lacaldehyde reductase (R-propane-1,2-diol forming), EC 1.1.1.77
   H+ + D-Lactaldehyde + NADH <=> (R)-Propane-1,2-diol + NAD+  (cytosol)
   Genes: NODE_2899_length_1870_cov_3_304683

Subsystem: Methylglyoxal Metabolism